Pathway: Riboflavin metabolism - Shewanella sp. JNE2
KEGG pathway shej00740
Organism: Shewanella sp. JNE2 (Prokaryotes > Bacteria > other Gammaproteobacteria > Shewanella)
The steps and any description are KEGG's general ones. This genome's genes are matched to them by orthology.
Class: Metabolism > Metabolism of cofactors and vitamins

[Riboflavin biosynthesis, plants and bacteria, GTP => riboflavin/FMN/FAD (module M00125, complete in this genome)]
Step 1: GTP => 2,5-Diamino-6-(5-phospho-D-ribosylamino)pyrimidin-4(3H)-one. GTP + 4 H2O <=> Formate + 2,5-Diamino-6-(5-phospho-D-ribosylamino)pyrimidin-4(3H)-one + 2 Orthophosphate (R00425, EC 3.5.4.25). Catalysed by GTP cyclohydrolase II: ribA (MZ182_07580); 3,4-dihydroxy 2-butanone 4-phosphate synthase / GTP cyclohydrolase II: ribBA (MZ182_14580).
Step 2: 2,5-Diamino-6-(5-phospho-D-ribosylamino)pyrimidin-4(3H)-one => 5-Amino-6-(5'-phosphoribosylamino)uracil. 2,5-Diamino-6-(5-phospho-D-ribosylamino)pyrimidin-4(3H)-one + H2O <=> 5-Amino-6-(5'-phosphoribosylamino)uracil + Ammonia (R03459, EC 3.5.4.26). Catalysed by diaminohydroxyphosphoribosylaminopyrimidine deaminase / 5-amino-6-(5-phosphoribosylamino)uracil reductase: ribD (MZ182_14590).
Step 3: 5-Amino-6-(5'-phosphoribosylamino)uracil => 5-Amino-6-(5'-phospho-D-ribitylamino)uracil. 5-Amino-6-(5'-phospho-D-ribitylamino)uracil + NADP+ <=> 5-Amino-6-(5'-phosphoribosylamino)uracil + NADPH + H+ (R03458, EC 1.1.1.193). Catalysed by diaminohydroxyphosphoribosylaminopyrimidine deaminase / 5-amino-6-(5-phosphoribosylamino)uracil reductase: ribD.
Step 4: 5-Amino-6-(5'-phospho-D-ribitylamino)uracil => 5-Amino-6-(1-D-ribitylamino)uracil. 5-Amino-6-(5'-phospho-D-ribitylamino)uracil + H2O <=> 5-Amino-6-(1-D-ribitylamino)uracil + Orthophosphate (R07280, EC 3.1.3.104). Catalysed by FMN hydrolase / 5-amino-6-(5-phospho-D-ribitylamino)uracil phosphatase: MZ182_18590.
Step 5: New starting compound: D-Ribulose 5-phosphate => L-3,4-Dihydroxybutan-2-one 4-phosphate. D-Ribulose 5-phosphate <=> L-3,4-Dihydroxybutan-2-one 4-phosphate + Formate (R07281, EC 4.1.99.12). Catalysed by 3,4-dihydroxy 2-butanone 4-phosphate synthase: ribB (MZ182_19645); 3,4-dihydroxy 2-butanone 4-phosphate synthase / GTP cyclohydrolase II: ribBA.
Step 6: 5-Amino-6-(1-D-ribitylamino)uracil + L-3,4-Dihydroxybutan-2-one 4-phosphate => 6,7-Dimethyl-8-(D-ribityl)lumazine. 5-Amino-6-(1-D-ribitylamino)uracil + L-3,4-Dihydroxybutan-2-one 4-phosphate <=> 6,7-Dimethyl-8-(D-ribityl)lumazine + 2 H2O + Orthophosphate (R04457, EC 2.5.1.78). Catalysed by 6,7-dimethyl-8-ribityllumazine synthase: ribE (MZ182_14575).
Step 7: 6,7-Dimethyl-8-(D-ribityl)lumazine => Riboflavin. 2 6,7-Dimethyl-8-(D-ribityl)lumazine <=> Riboflavin + 5-Amino-6-(1-D-ribitylamino)uracil (R00066, EC 2.5.1.9). Catalysed by riboflavin synthase: MZ182_10110, MZ182_14585.
Step 8: Riboflavin => FMN. ATP + Riboflavin <=> ADP + FMN (R00549, EC 2.7.1.26). Catalysed by riboflavin kinase / FMN adenylyltransferase: ribF (MZ182_05035).
Step 9: FMN => FAD. ATP + FMN <=> Diphosphate + FAD (R00161, EC 2.7.7.2). Catalysed by riboflavin kinase / FMN adenylyltransferase: ribF.

[Further reactions]
- FMN => Riboflavin. FMN + H2O <=> Riboflavin + Orthophosphate (R00548, EC 3.1.3.102). Catalysed by FMN hydrolase / 5-amino-6-(5-phospho-D-ribitylamino)uracil phosphatase: MZ182_18590.
- Riboflavin => Reduced riboflavin. Reduced riboflavin + NADP+ <=> Riboflavin + NADPH + H+ (R05707, EC 1.5.1.41). Catalysed by NAD(P)H-flavin reductase: fre (MZ182_17785).
- FMN => Reduced FMN. Reduced FMN + NAD+ <=> FMN + NADH + H+ (R05705, EC 1.5.1.41). Catalysed by NAD(P)H-flavin reductase: fre.
- Dimethylallyl phosphate + Reduced FMN => Prenylated FMNH2. Dimethylallyl phosphate + Reduced FMN <=> Prenylated FMNH2 + Orthophosphate (R11225, EC 2.5.1.129). Catalysed by flavin prenyltransferase: MZ182_03790.
- Riboflavin => Reduced riboflavin. Reduced riboflavin + NAD+ <=> Riboflavin + NADH + H+ (R09750, EC 1.5.1.41). Catalysed by NAD(P)H-flavin reductase: fre.
- Dimethylallyl diphosphate => Dimethylallyl phosphate. Dimethylallyl diphosphate + H2O <=> Dimethylallyl phosphate + Orthophosphate (R12896, EC 3.6.1.-). Catalysed by ADP-ribose diphosphatase: nudF (MZ182_03490); phosphatase NudJ: MZ182_11190.

[Modules complete in this genome]
- Riboflavin biosynthesis, plants and bacteria, GTP => riboflavin/FMN/FAD (M00125)
